One subsystem of AGORA2 Enterococcus faecalis Merz151, a genome-scale metabolic model of Enterococcus faecalis Merz151, version 2.01: 11 reactions and 13 genes.

- D-Erythrose 4-phosphate + H2O + Phosphoenolpyruvate → 2-Dehydro-3-deoxy-D-arabino-heptonate 7-phosphate + phosphate in the cytosol. 3-deoxy-D-arabino-heptulosonate 7-phosphate synthetase (EC 4.1.2.15), encoded by unknown genes and WOE_RS11520.
- 2-Dehydro-3-deoxy-D-arabino-heptonate 7-phosphate → 3-Dehydroquinate + phosphate in the cytosol. 3-dehydroquinate synthase (EC 4.2.3.4), encoded by WOE_RS11525.
- 3-Dehydroquinate → 3-Dehydroshikimate + H2O in the cytosol. 3-dehydroquinate dehydratase, irreversible (EC 4.2.1.10), encoded by WOE_RS12320.
- 3-Dehydroshikimate + H+ + NADPH ⇌ NADP+ + Shikimate in the cytosol. shikimate dehydrogenase (EC 1.1.1.25), encoded by WOE_RS11515.
- ATP + Shikimate → ADP + H+ + Shikimate 5-phosphate in the cytosol. shikimate kinase (EC 2.7.1.71), encoded by 1169304.3.1476_1.peg.
- Phosphoenolpyruvate + Shikimate 5-phosphate ⇌ 5-O-(1-Carboxyvinyl)-3-phosphoshikimate + phosphate in the cytosol. 3-phosphoshikimate 1-carboxyvinyltransferase (EC 2.5.1.19), encoded by 1169304.3.1475.peg.
- 5-O-(1-Carboxyvinyl)-3-phosphoshikimate → chorismate + phosphate in the cytosol. chorismate synthase (EC 4.2.3.5), encoded by 1169304.3.1473.peg.
- chorismate → Prephenate in the cytosol. chorismate mutase (EC 5.4.99.5), encoded by 1169304.3.231_10.peg or 1169304.3.2594_10.peg.
- L-Arogenate + Oxaloacetate ⇌ L-aspartate + Prephenate in the cytosol. L-arogenate:2-oxoglutarate aminotransferase (EC 2.6.1.57), encoded by 1169304.3.2056_21.peg or 1169304.3.2554_16_21.peg or 1169304.3.2554_16_21.peg or 1169304.3.879_21.peg.
- H+ + Prephenate → CO2 + H2O + keto-phenylpyruvate in the cytosol. prephenate dehydratase (EC 4.2.1.51), encoded by 1169304.3.1477_13.peg.
- 2-Oxoglutarate + L-phenylalanine ⇌ L-glutamate + keto-phenylpyruvate in the cytosol. Phenylalanine Transaminase (EC 2.6.1.1, 2.6.1.42, 2.6.1.5, 2.6.1.57, 2.6.1.58, 2.6.1.9), encoded by 1169304.3.2056_21.peg or 1169304.3.2554_16_21.peg or 1169304.3.2554_16_21.peg or 1169304.3.879_21.peg.

Genes: 1169304.3.231_10.peg, 1169304.3.2594_10.peg, 1169304.3.1473.peg, WOE_RS11520, WOE_RS11525, WOE_RS12320, 1169304.3.2056_21.peg, 1169304.3.2554_16_21.peg, 1169304.3.879_21.peg, 1169304.3.1477_13.peg, 1169304.3.1475.peg, WOE_RS11515, 1169304.3.1476_1.peg

Subsystem: Phenylalanine metabolism